Pathway: Biosynthesis of secondary metabolites - Pseudofrankia inefficax (part 3 of 3)
KEGG pathway fri01110
Organism: Pseudofrankia inefficax (Prokaryotes > Bacteria > Actinomycetota > Pseudofrankia)
The steps and any description are KEGG's general ones. This genome's genes are matched to them by orthology.

## Further reactions
Phosphatidylethanolamine <=> 1,2-Diacyl-sn-glycerol. Phosphatidylethanolamine + H2O <=> 1,2-Diacyl-sn-glycerol + Ethanolamine phosphate (R02052, EC 3.1.4.3). Catalysed by phospholipase C: FraEuI1c_0578, FraEuI1c_3034, FraEuI1c_3493.
ADP <=> ATP. ATP + NDP <=> ADP + Nucleoside triphosphate (R00331, EC 2.7.4.6). Catalysed by nucleoside-diphosphate kinase: FraEuI1c_1956.
L-Glutamate 5-semialdehyde <=> L-Glutamyl 5-phosphate. L-Glutamate 5-semialdehyde + Orthophosphate + NADP+ <=> L-Glutamyl 5-phosphate + NADPH + H+ (R03313, EC 1.2.1.41). Catalysed by glutamate-5-semialdehyde dehydrogenase: FraEuI1c_1973.
N-Acetyl-L-glutamate 5-semialdehyde <=> N-Acetyl-L-glutamate 5-phosphate. N-Acetyl-L-glutamate 5-semialdehyde + Orthophosphate + NADP+ <=> N-Acetyl-L-glutamate 5-phosphate + NADPH + H+ (R03443, EC 1.2.1.38). Catalysed by N-acetyl-gamma-glutamyl-phosphate reductase: FraEuI1c_1712.
N-Methylputrescine <=> 1-Methylpyrrolinium. N-Methylputrescine + Oxygen + H+ <=> 1-Methylpyrrolinium + Hydrogen peroxide + Ammonia (R04027, EC 1.4.3.21). Catalysed by primary-amine oxidase: FraEuI1c_0778.
sn-Glycerol 3-phosphate <=> Glycerone phosphate. sn-Glycerol 3-phosphate + NAD+ <=> Glycerone phosphate + NADH + H+ (R00842, EC 1.1.1.94). Catalysed by glycerol-3-phosphate dehydrogenase (NAD(P)+): FraEuI1c_1044.
sn-Glycerol 3-phosphate <=> Glycerone phosphate. sn-Glycerol 3-phosphate + NADP+ <=> Glycerone phosphate + NADPH + H+ (R00844, EC 1.1.1.94). Catalysed by glycerol-3-phosphate dehydrogenase (NAD(P)+): FraEuI1c_1044.
sn-Glycerol 3-phosphate <=> Glycerone phosphate. sn-Glycerol 3-phosphate + FAD <=> Glycerone phosphate + FADH2 (R00848, EC 1.1.5.3). Catalysed by glycerol-3-phosphate dehydrogenase: FraEuI1c_1230, FraEuI1c_5764.
D-Ribulose 5-phosphate <=> D-Xylulose 5-phosphate (R01529, EC 5.1.3.1). Catalysed by ribulose-phosphate 3-epimerase: FraEuI1c_1694.
2-Polyprenyl-6-methoxy-1,4-benzoquinone <=> 2-Polyprenyl-3-methyl-6-methoxy-1,4-benzoquinone. 2-Polyprenyl-6-methoxy-1,4-benzoquinone + S-Adenosyl-L-methionine <=> 2-Polyprenyl-3-methyl-6-methoxy-1,4-benzoquinone + S-Adenosyl-L-homocysteine (R08774). Catalysed by demethylmenaquinone methyltransferase / 2-methoxy-6-polyprenyl-1,4-benzoquinol methylase: FraEuI1c_6276.
D-Fructose 6-phosphate <=> D-Fructose 1,6-bisphosphate. ATP + D-Fructose 6-phosphate <=> ADP + D-Fructose 1,6-bisphosphate (R00756, EC 2.7.1.11). Catalysed by 6-phosphofructokinase 1: FraEuI1c_4705; ATP-dependent phosphofructokinase / diphosphate-dependent phosphofructokinase: FraEuI1c_1820.
D-Fructose 1,6-bisphosphate <=> Glycerone phosphate + D-Glyceraldehyde 3-phosphate (R01068, EC 4.1.2.13). Catalysed by fructose-bisphosphate aldolase, class II: FraEuI1c_0204, FraEuI1c_5586.
D-Glyceraldehyde 3-phosphate <=> Glycerone phosphate (R01015, EC 5.3.1.1). Catalysed by triosephosphate isomerase (TIM): FraEuI1c_4877.
D-Glyceraldehyde 3-phosphate <=> 3-Phospho-D-glyceroyl phosphate. D-Glyceraldehyde 3-phosphate + Orthophosphate + NAD+ <=> 3-Phospho-D-glyceroyl phosphate + NADH + H+ (R01061, EC 1.2.1.12). Catalysed by glyceraldehyde 3-phosphate dehydrogenase (phosphorylating): FraEuI1c_4879.
D-Glyceraldehyde 3-phosphate + D-Fructose 6-phosphate <=> D-Erythrose 4-phosphate + D-Xylulose 5-phosphate. D-Fructose 6-phosphate + D-Glyceraldehyde 3-phosphate <=> D-Erythrose 4-phosphate + D-Xylulose 5-phosphate (R01067, EC 2.2.1.1). Catalysed by transketolase: FraEuI1c_2218, FraEuI1c_6477.
D-Glyceraldehyde 3-phosphate + Sedoheptulose 7-phosphate <=> D-Xylulose 5-phosphate + D-Ribose 5-phosphate. Sedoheptulose 7-phosphate + D-Glyceraldehyde 3-phosphate <=> D-Ribose 5-phosphate + D-Xylulose 5-phosphate (R01641, EC 2.2.1.1). Catalysed by transketolase: FraEuI1c_2218, FraEuI1c_6477.
D-Ribose 5-phosphate <=> 5-Phospho-alpha-D-ribose 1-diphosphate. ATP + D-Ribose 5-phosphate <=> AMP + 5-Phospho-alpha-D-ribose 1-diphosphate (R01049, EC 2.7.6.1). Catalysed by ribose-phosphate pyrophosphokinase: FraEuI1c_0618, FraEuI1c_3061.
D-Ribose 5-phosphate <=> D-Ribulose 5-phosphate (R01056, EC 5.3.1.6). Catalysed by ribose 5-phosphate isomerase B: FraEuI1c_5123.
D-Glyceraldehyde 3-phosphate + Sedoheptulose 7-phosphate <=> D-Erythrose 4-phosphate + D-Fructose 6-phosphate. Sedoheptulose 7-phosphate + D-Glyceraldehyde 3-phosphate <=> D-Erythrose 4-phosphate + D-Fructose 6-phosphate (R08575, EC 2.2.1.2). Catalysed by transaldolase: FraEuI1c_4864, FraEuI1c_6476.
D-Fructose 6-phosphate <=> D-Fructose 1,6-bisphosphate. D-Fructose 1,6-bisphosphate + H2O <=> D-Fructose 6-phosphate + Orthophosphate (R00762, EC 3.1.3.11). Catalysed by fructose-1,6-bisphosphatase II: FraEuI1c_0696.
D-Fructose 6-phosphate <=> D-Fructose 1,6-bisphosphate. Diphosphate + D-Fructose 6-phosphate <=> Orthophosphate + D-Fructose 1,6-bisphosphate (R00764, EC 2.7.1.90). Catalysed by ATP-dependent phosphofructokinase / diphosphate-dependent phosphofructokinase: FraEuI1c_1820.
L-2-Aminoadipate <=> 2-Oxoadipate. L-2-Aminoadipate + 2-Oxoglutarate <=> 2-Oxoadipate + L-Glutamate (R01939, EC 2.6.1.39). Catalysed by 2-aminoadipate transaminase: FraEuI1c_4690.
2-Oxoadipate <=> Glutaryl-CoA. 2-Oxoadipate + CoA + NAD+ <=> Glutaryl-CoA + CO2 + NADH + H+ (R01933, EC 1.2.1.-). Catalysed by dihydrolipoyl dehydrogenase: FraEuI1c_1769.
Indole <=> L-Tryptophan. L-Serine + Indole <=> L-Tryptophan + H2O (R00674, EC 4.2.1.20). Catalysed by tryptophan synthase alpha chain: FraEuI1c_4970; tryptophan synthase beta chain: FraEuI1c_4971.
2,3,4,5-Tetrahydrodipicolinate <=> N-Acetyl-L-2-amino-6-oxopimelate. 2,3,4,5-Tetrahydrodipicolinate + Acetyl-CoA + H2O <=> N-Acetyl-L-2-amino-6-oxopimelate + CoA (R04364, EC 2.3.1.89). Catalysed by tetrahydrodipicolinate N-acetyltransferase: FraEuI1c_6084.
Urea <=> Urea-1-carboxylate. ATP + Urea + HCO3- <=> ADP + Orthophosphate + Urea-1-carboxylate (R00774, EC 6.3.4.6). Catalysed by urea/guanidine carboxylase: FraEuI1c_3830.
Urea-1-carboxylate <=> CO2. Urea-1-carboxylate + H2O <=> 2 CO2 + 2 Ammonia (R00005, EC 3.5.1.54). Catalysed by allophanate hydrolase: FraEuI1c_3831.
Agmatine <=> Putrescine. Agmatine + H2O <=> Putrescine + Urea (R01157, EC 3.5.3.11). Catalysed by agmatinase: FraEuI1c_5871.
Propanoyl-CoA <=> (S)-Methylmalonyl-CoA. ATP + Propanoyl-CoA + HCO3- <=> ADP + Orthophosphate + (S)-Methylmalonyl-CoA (R01859, EC 6.4.1.3). Catalysed by propionyl-CoA carboxylase alpha subunit: FraEuI1c_3275; propionyl-CoA carboxylase beta subunit: FraEuI1c_6119; acetyl-CoA/propionyl-CoA/long-chain acyl-CoA carboxylase, biotin carboxylase, biotin carboxyl carrier protein: FraEuI1c_6121; acetyl-CoA/propionyl-CoA carboxylase carboxyl transferase subunit: FraEuI1c_1184, FraEuI1c_3080; acyl-CoA carboxylase epsilon subunit: FraEuI1c_6120.
Prephenate <=> 3-(4-Hydroxyphenyl)pyruvate. Prephenate + NAD+ <=> 3-(4-Hydroxyphenyl)pyruvate + CO2 + NADH + H+ (R01728, EC 1.3.1.12). Catalysed by prephenate dehydrogenase: FraEuI1c_2931.
Isocitrate <=> Oxalosuccinate. Isocitrate + NADP+ <=> Oxalosuccinate + NADPH + H+ (R01899, EC 1.1.1.42). Catalysed by isocitrate dehydrogenase: FraEuI1c_6152.
Oxalosuccinate <=> 2-Oxoglutarate. Oxalosuccinate <=> 2-Oxoglutarate + CO2 (R00268, EC 1.1.1.42). Catalysed by isocitrate dehydrogenase: FraEuI1c_6152.
(S)-Malate <=> Fumarate. (S)-Malate <=> Fumarate + H2O (R01082, EC 4.2.1.2). Catalysed by fumarate hydratase, class II: FraEuI1c_0691.
D-Glucose 1-phosphate <=> alpha-D-Glucose 6-phosphate (R00959, EC 5.4.2.2). Catalysed by phosphoglucomutase: FraEuI1c_1982.
alpha-D-Glucose 6-phosphate <=> beta-D-Glucose 6-phosphate (R02739, EC 5.3.1.9). Catalysed by glucose-6-phosphate isomerase: FraEuI1c_7134; glucose/mannose-6-phosphate isomerase: FraEuI1c_6059.
beta-D-Glucose 6-phosphate <=> D-Glucono-1,5-lactone 6-phosphate. beta-D-Glucose 6-phosphate + NADP+ <=> D-Glucono-1,5-lactone 6-phosphate + NADPH + H+ (R02736, EC 1.1.1.363, 1.1.1.49). Catalysed by glucose-6-phosphate 1-dehydrogenase: FraEuI1c_4865.
D-Glucono-1,5-lactone 6-phosphate <=> 6-Phospho-D-gluconate. D-Glucono-1,5-lactone 6-phosphate + H2O <=> 6-Phospho-D-gluconate (R02035, EC 3.1.1.31). Catalysed by 6-phosphogluconolactonase: FraEuI1c_4867.
6-Phospho-D-gluconate <=> D-Ribulose 5-phosphate. 6-Phospho-D-gluconate + NADP+ <=> D-Ribulose 5-phosphate + CO2 + NADPH + H+ (R01528, EC 1.1.1.44). Catalysed by 6-phosphogluconate dehydrogenase: FraEuI1c_1222.
6-Phospho-D-gluconate <=> D-Ribulose 5-phosphate. 6-Phospho-D-gluconate + NAD+ <=> D-Ribulose 5-phosphate + CO2 + NADH + H+ (R10221, EC 1.1.1.343). Catalysed by 6-phosphogluconate dehydrogenase: FraEuI1c_1222.
beta-D-Glucose 6-phosphate <=> D-Glucono-1,5-lactone 6-phosphate. beta-D-Glucose 6-phosphate + NAD+ <=> D-Glucono-1,5-lactone 6-phosphate + NADH + H+ (R10907, EC 1.1.1.363). Catalysed by glucose-6-phosphate 1-dehydrogenase: FraEuI1c_4865.
alpha-D-Glucose 6-phosphate <=> beta-D-Fructose 6-phosphate (R02740, EC 5.3.1.9). Catalysed by glucose-6-phosphate isomerase: FraEuI1c_7134; glucose/mannose-6-phosphate isomerase: FraEuI1c_6059.
alpha-D-Glucose 6-phosphate <=> D-Fructose 6-phosphate (R13199, EC 5.3.1.9). Catalysed by glucose-6-phosphate isomerase: FraEuI1c_7134; glucose/mannose-6-phosphate isomerase: FraEuI1c_6059.
D-Glucose 1-phosphate <=> D-Glucose 6-phosphate (R08639, EC 5.4.2.2). Catalysed by phosphoglucomutase: FraEuI1c_1982.
D-Glucose 6-phosphate <=> D-Glucose. ATP + D-Glucose <=> ADP + D-Glucose 6-phosphate (R00299, EC 2.7.1.2). Catalysed by glucokinase: FraEuI1c_0041, FraEuI1c_0990, FraEuI1c_1808, FraEuI1c_2586, FraEuI1c_3026.
D-Glucono-1,5-lactone <=> D-Gluconic acid. D-Glucono-1,5-lactone + H2O <=> D-Gluconic acid (R01519, EC 3.1.1.17). Catalysed by gluconolactonase: FraEuI1c_1591.
D-Gluconic acid <=> 6-Phospho-D-gluconate. ATP + D-Gluconic acid <=> ADP + 6-Phospho-D-gluconate (R01737, EC 2.7.1.12). Catalysed by gluconokinase: FraEuI1c_5577.
D-Glucose 6-phosphate <=> D-Fructose 6-phosphate (R00771, EC 5.3.1.9). Catalysed by glucose-6-phosphate isomerase: FraEuI1c_7134; glucose/mannose-6-phosphate isomerase: FraEuI1c_6059.
D-Glucose 6-phosphate <=> 1D-myo-Inositol 3-phosphate (R07324, EC 5.5.1.4). Catalysed by myo-inositol-1-phosphate synthase: FraEuI1c_7179.
1D-myo-Inositol 3-phosphate <=> myo-Inositol. 1D-myo-Inositol 3-phosphate + H2O <=> myo-Inositol + Orthophosphate (R01187, EC 3.1.3.25). Catalysed by myo-inositol-1(or 4)-monophosphatase: FraEuI1c_2261.
Starch <=> D-Glucose 1-phosphate. Starch + Orthophosphate <=> Amylose + D-Glucose 1-phosphate (R02111, EC 2.4.1.1). Catalysed by glycogen phosphorylase: FraEuI1c_0981; 4-alpha-glucanotransferase: FraEuI1c_5131.
Starch <=> Maltose + Dextrin. Starch <=> Dextrin + Maltose (R02112, EC 3.2.1.1). Catalysed by maltose alpha-D-glucosyltransferase / alpha-amylase: FraEuI1c_0967.
Maltodextrin <=> Maltose. Maltodextrin + H2O <=> Maltose (R11262, EC 3.2.1.1). Catalysed by maltose alpha-D-glucosyltransferase / alpha-amylase: FraEuI1c_0967.
alpha,alpha-Trehalose <=> D-Glucose. alpha,alpha-Trehalose + H2O <=> 2 D-Glucose (R00010, EC 3.2.1.28). Catalysed by alpha,alpha-trehalase: FraEuI1c_0078, FraEuI1c_6543.
alpha,alpha-Trehalose <=> D-Glucose. alpha,alpha-Trehalose + Orthophosphate <=> D-Glucose + beta-D-Glucose 1-phosphate (R02727, EC 2.4.1.64). Catalysed by alpha,alpha-trehalose phosphorylase: FraEuI1c_0228.
L-Homoserine <=> O-Succinyl-L-homoserine. Succinyl-CoA + L-Homoserine <=> CoA + O-Succinyl-L-homoserine (R01777, EC 2.3.1.46). Catalysed by homoserine O-acetyltransferase/O-succinyltransferase: FraEuI1c_4696.
O-Succinyl-L-homoserine <=> Succinate + L-Cystathionine. O-Succinyl-L-homoserine + L-Cysteine <=> L-Cystathionine + Succinate (R03260, EC 2.5.1.48). Catalysed by cystathionine gamma-synthase: FraEuI1c_6724.
Succinate <=> Succinyl-CoA. ATP + Succinate + CoA <=> ADP + Orthophosphate + Succinyl-CoA (R00405, EC 6.2.1.5). Catalysed by succinyl-CoA synthetase alpha subunit: FraEuI1c_6160; succinyl-CoA synthetase beta subunit: FraEuI1c_6161.
Succinate <=> Fumarate. Quinone + Succinate <=> Hydroquinone + Fumarate (R02164, EC 1.3.5.1). Catalysed by succinate dehydrogenase flavoprotein subunit: FraEuI1c_2077, FraEuI1c_5794; succinate dehydrogenase iron-sulfur subunit: FraEuI1c_2078, FraEuI1c_5795; succinate dehydrogenase cytochrome b subunit: FraEuI1c_2076.
L-Threonine <=> Glycine. L-Threonine <=> Glycine + Acetaldehyde (R00751, EC 4.1.2.48). Catalysed by threonine aldolase: FraEuI1c_3569.
L-Threonine <=> 2-Oxobutanoate. L-Threonine <=> 2-Oxobutanoate + Ammonia (R00996, EC 4.3.1.19). Catalysed by threonine dehydratase: FraEuI1c_6183.
Dihydrokalafungin dihydroquinone form <=> DHKred-OH. Dihydrokalafungin dihydroquinone form + Reduced FMN + Oxygen <=> DHKred-OH + FMN + H2O (R09313, EC 1.14.14.-). Catalysed by two-component flavin-dependent monooxygenase: FraEuI1c_1309.
beta-Citronellol <=> (R)-(+)-Citronellal. beta-Citronellol + NAD+ <=> (R)-(+)-Citronellal + NADH + H+ (R10125, EC 1.1.1.-). Catalysed by citronellol/citronellal dehydrogenase: FraEuI1c_2815, FraEuI1c_5639.
Fe-coproporphyrin III <=> Coproporphyrin III. Fe-coproporphyrin III + 2 H+ <=> Coproporphyrin III + Fe2+ (R11329, EC 4.99.1.9). Catalysed by protoporphyrin/coproporphyrin ferrochelatase: FraEuI1c_4811.
Aminofructose 6-phosphate <=> Iminoerythrose 4-phosphate. Aminofructose 6-phosphate + D-Ribose 5-phosphate <=> Iminoerythrose 4-phosphate + Sedoheptulose 7-phosphate (R06590, EC 2.2.1.1). Catalysed by transketolase: FraEuI1c_2218, FraEuI1c_6477.
Cadaverine <=> 5-Aminopentanal. Cadaverine + H2O + Oxygen <=> 5-Aminopentanal + Ammonia + Hydrogen peroxide (R06740, EC 1.4.3.21). Catalysed by primary-amine oxidase: FraEuI1c_0778.
AMP <=> ADP. ATP + AMP <=> 2 ADP (R00127, EC 2.7.4.3). Catalysed by adenylate kinase: FraEuI1c_0684, FraEuI1c_4965, FraEuI1c_6206.
IMP <=> 1-(5'-Phosphoribosyl)-5-formamido-4-imidazolecarboxamide. IMP + H2O <=> 1-(5'-Phosphoribosyl)-5-formamido-4-imidazolecarboxamide (R01127, EC 3.5.4.10). Catalysed by phosphoribosylaminoimidazolecarboxamide formyltransferase / IMP cyclohydrolase: FraEuI1c_3679, FraEuI1c_6155.
IMP <=> Xanthosine 5'-phosphate. IMP + NAD+ + H2O <=> Xanthosine 5'-phosphate + NADH + H+ (R01130, EC 1.1.1.205). Catalysed by IMP dehydrogenase: FraEuI1c_6169, FraEuI1c_6170.
Xanthosine 5'-phosphate <=> Xanthosine. Xanthosine 5'-phosphate + H2O <=> Xanthosine + Orthophosphate (R02719, EC 3.1.3.5). Catalysed by 5'-nucleotidase: FraEuI1c_0453; 5'/3'-nucleotidase: FraEuI1c_2187.
Xanthosine <=> Xanthine. Xanthosine + Orthophosphate <=> Xanthine + alpha-D-Ribose 1-phosphate (R02297, EC 2.4.2.1). Catalysed by purine-nucleoside phosphorylase: FraEuI1c_6131.
Sulfate <=> Adenylyl sulfate. ATP + Sulfate <=> Diphosphate + Adenylyl sulfate (R00529, EC 2.7.7.4). Catalysed by bifunctional enzyme CysN/CysC: FraEuI1c_2825, FraEuI1c_3309, FraEuI1c_4396, FraEuI1c_5543; sulfate adenylyltransferase subunit 2: FraEuI1c_2824, FraEuI1c_3310, FraEuI1c_4397, FraEuI1c_5542; sulfate adenylyltransferase: FraEuI1c_2298.
L-Asparagine <=> L-Aspartate. ATP + L-Aspartate + L-Glutamine + H2O <=> AMP + Diphosphate + L-Asparagine + L-Glutamate (R00578, EC 6.3.5.4). Catalysed by asparagine synthase (glutamine-hydrolysing): FraEuI1c_0244, FraEuI1c_4583, FraEuI1c_4781, FraEuI1c_4989.
Ethanol <=> Acetaldehyde. Ethanol + NADP+ <=> Acetaldehyde + NADPH + H+ (R00746, EC 1.1.1.2). Catalysed by alcohol dehydrogenase (NADP+): FraEuI1c_4612.
Ethanol <=> Acetaldehyde. Ethanol + NAD+ <=> Acetaldehyde + NADH + H+ (R00754, EC 1.1.1.1). Catalysed by alcohol dehydrogenase: FraEuI1c_4356; S-(hydroxymethyl)glutathione dehydrogenase / alcohol dehydrogenase: FraEuI1c_3326, FraEuI1c_5462; alcohol dehydrogenase, propanol-preferring: FraEuI1c_1885, FraEuI1c_5990, FraEuI1c_6870.
5-Phosphoribosylamine <=> 5-Phospho-alpha-D-ribose 1-diphosphate. 5-Phosphoribosylamine + Diphosphate + L-Glutamate <=> L-Glutamine + 5-Phospho-alpha-D-ribose 1-diphosphate + H2O (R01072, EC 2.4.2.14). Catalysed by amidophosphoribosyltransferase: FraEuI1c_7084.
L-Leucine <=> 4-Methyl-2-oxopentanoate. L-Leucine + 2-Oxoglutarate <=> 4-Methyl-2-oxopentanoate + L-Glutamate (R01090, EC 2.6.1.42). Catalysed by branched-chain amino acid aminotransferase: FraEuI1c_1024.
Butanoyl-CoA <=> Crotonoyl-CoA. Butanoyl-CoA + FAD <=> FADH2 + Crotonoyl-CoA (R01175, EC 1.3.8.7). Catalysed by acyl-CoA dehydrogenase: FraEuI1c_2789, FraEuI1c_2803, FraEuI1c_3231, FraEuI1c_3391, FraEuI1c_3837, FraEuI1c_4069, FraEuI1c_4193, FraEuI1c_5315, FraEuI1c_5385, FraEuI1c_5403, FraEuI1c_5642, FraEuI1c_6672.
alpha-D-Glucose <=> beta-D-Glucose (R01602, EC 5.1.3.3). Catalysed by aldose 1-epimerase: FraEuI1c_5253.
beta-D-Glucose <=> beta-D-Glucose 6-phosphate. ATP + beta-D-Glucose <=> ADP + beta-D-Glucose 6-phosphate (R01600, EC 2.7.1.2). Catalysed by glucokinase: FraEuI1c_0041, FraEuI1c_0990, FraEuI1c_1808, FraEuI1c_2586, FraEuI1c_3026.
beta-D-Glucose <=> beta-D-Glucose 6-phosphate. Polyphosphate + beta-D-Glucose <=> Polyphosphate + beta-D-Glucose 6-phosphate (R02187, EC 2.7.1.63). Catalysed by polyphosphate glucokinase: FraEuI1c_1176.
alpha-D-Glucose <=> alpha-D-Glucose 6-phosphate. ATP + alpha-D-Glucose <=> ADP + alpha-D-Glucose 6-phosphate (R01786, EC 2.7.1.2). Catalysed by glucokinase: FraEuI1c_0041, FraEuI1c_0990, FraEuI1c_1808, FraEuI1c_2586, FraEuI1c_3026.
(S)-3-Hydroxybutanoyl-CoA <=> Acetoacetyl-CoA. (S)-3-Hydroxybutanoyl-CoA + NAD+ <=> Acetoacetyl-CoA + NADH + H+ (R01975, EC 1.1.1.35). Catalysed by 3-hydroxyacyl-CoA dehydrogenase / enoyl-CoA hydratase / 3-hydroxybutyryl-CoA epimerase: FraEuI1c_5724.
alpha-D-Glucose <=> alpha-D-Glucose 6-phosphate. Polyphosphate + alpha-D-Glucose <=> Polyphosphate + alpha-D-Glucose 6-phosphate (R02189, EC 2.7.1.63). Catalysed by polyphosphate glucokinase: FraEuI1c_1176.
N-Acetylornithine <=> N-Acetyl-L-glutamate 5-semialdehyde. N-Acetylornithine + 2-Oxoglutarate <=> N-Acetyl-L-glutamate 5-semialdehyde + L-Glutamate (R02283, EC 2.6.1.11). Catalysed by acetylornithine/N-succinyldiaminopimelate aminotransferase: FraEuI1c_1715.
Bilirubin beta-diglucuronide <=> D-Urobilinogen. Bilirubin beta-diglucuronide + 2 H2O + 3 Reduced acceptor <=> D-Urobilinogen + 2 D-Glucuronate + 3 Acceptor (R04979, EC 3.2.1.31). Catalysed by beta-glucuronidase: FraEuI1c_5660.
Prunasin <=> Mandelonitrile. Prunasin + H2O <=> Mandelonitrile + D-Glucose (R02558, EC 3.2.1.21). Catalysed by beta-glucosidase: FraEuI1c_3421, FraEuI1c_5223; beta-glucosidase: FraEuI1c_3423, FraEuI1c_5652, FraEuI1c_6918.
Long-chain acyl-CoA <=> Long-chain alcohol. Long-chain acyl-CoA + 2 NADPH + 2 H+ <=> Long-chain alcohol + 2 NADP+ + CoA (R10104, EC 1.2.1.84). Catalysed by alcohol-forming fatty acyl-CoA reductase: FraEuI1c_3659.
Long-chain alcohol <=> Wax ester. Long-chain acyl-CoA + Long-chain alcohol <=> CoA + Wax ester (R13459, EC 2.3.1.75). Catalysed by wax synthase / diacylglycerol O-acyltransferase: FraEuI1c_0392, FraEuI1c_6660.
(R,R)-Butane-2,3-diol <=> (R)-Acetoin. (R,R)-Butane-2,3-diol + NAD+ <=> (R)-Acetoin + NADH + H+ (R02946, EC 1.1.1.4). Catalysed by (R,R)-butanediol dehydrogenase / meso-butanediol dehydrogenase / diacetyl reductase: FraEuI1c_5050, FraEuI1c_7069.
Prunasin <=> Amygdalin. Prunasin + D-Glucose <=> Amygdalin + H2O (R02985, EC 3.2.1.21). Catalysed by beta-glucosidase: FraEuI1c_3421, FraEuI1c_5223; beta-glucosidase: FraEuI1c_3423, FraEuI1c_5652, FraEuI1c_6918.
(S)-3-Hydroxybutanoyl-CoA <=> Crotonoyl-CoA. (S)-3-Hydroxybutanoyl-CoA <=> Crotonoyl-CoA + H2O (R03026, EC 4.2.1.17). Catalysed by enoyl-CoA hydratase: FraEuI1c_5229; 3-hydroxyacyl-CoA dehydrogenase / enoyl-CoA hydratase / 3-hydroxybutyryl-CoA epimerase: FraEuI1c_5724.
(S)-2-Methylbutanoyl-CoA <=> 2-Methylbut-2-enoyl-CoA. (S)-2-Methylbutanoyl-CoA + Acceptor <=> 2-Methylbut-2-enoyl-CoA + Reduced acceptor (R03172, EC 1.3.8.5, 1.3.8.7). Catalysed by acyl-CoA dehydrogenase: FraEuI1c_2789, FraEuI1c_2803, FraEuI1c_3231, FraEuI1c_3391, FraEuI1c_3837, FraEuI1c_4069, FraEuI1c_4193, FraEuI1c_5315, FraEuI1c_5385, FraEuI1c_5403, FraEuI1c_5642, FraEuI1c_6672; short-chain 2-methylacyl-CoA dehydrogenase: FraEuI1c_1632, FraEuI1c_5336.
Links (S)-2-Methylbutanoyl-CoA and CoA. (S)-2-Methylbutanoyl-CoA + Enzyme N6-(dihydrolipoyl)lysine <=> CoA + [Dihydrolipoyllysine-residue (2-methylpropanoyl)transferase] S-(2-methylbutanoyl)dihydrolipoyllysine (R03174, EC 2.3.1.168). Catalysed by 2-oxoisovalerate dehydrogenase E2 component (dihydrolipoyl transacylase): FraEuI1c_2723, FraEuI1c_7125.
(S,S)-Butane-2,3-diol <=> (S)-Acetoin. (S,S)-Butane-2,3-diol + NAD+ <=> (S)-Acetoin + NADH + H+ (R03707, EC 1.1.1.76). Catalysed by meso-butanediol dehydrogenase / (S,S)-butanediol dehydrogenase / diacetyl reductase: FraEuI1c_2483, FraEuI1c_3085, FraEuI1c_3101.
5-Phosphoribosylamine <=> 5'-Phosphoribosylglycinamide. ATP + 5-Phosphoribosylamine + Glycine <=> ADP + Orthophosphate + 5'-Phosphoribosylglycinamide (R04144, EC 6.3.4.13). Catalysed by phosphoribosylamine---glycine ligase: FraEuI1c_0198.
5'-Phosphoribosylglycinamide <=> 5'-Phosphoribosyl-N-formylglycinamide. 10-Formyltetrahydrofolate + 5'-Phosphoribosylglycinamide <=> Tetrahydrofolate + 5'-Phosphoribosyl-N-formylglycinamide (R04325, EC 2.1.2.2). Catalysed by phosphoribosylglycinamide formyltransferase 1: FraEuI1c_3954, FraEuI1c_6156.
5'-Phosphoribosyl-N-formylglycinamide <=> 2-(Formamido)-N1-(5'-phosphoribosyl)acetamidine. ATP + 5'-Phosphoribosyl-N-formylglycinamide + L-Glutamine + H2O <=> ADP + Orthophosphate + 2-(Formamido)-N1-(5'-phosphoribosyl)acetamidine + L-Glutamate (R04463, EC 6.3.5.3). Catalysed by phosphoribosylformylglycinamidine synthase: FraEuI1c_5580.
2-(Formamido)-N1-(5'-phosphoribosyl)acetamidine <=> Aminoimidazole ribotide. ATP + 2-(Formamido)-N1-(5'-phosphoribosyl)acetamidine <=> ADP + Orthophosphate + Aminoimidazole ribotide (R04208, EC 6.3.3.1). Catalysed by phosphoribosylformylglycinamidine cyclo-ligase: FraEuI1c_7083.
5-Carboxyamino-1-(5-phospho-D-ribosyl)imidazole <=> 1-(5-Phospho-D-ribosyl)-5-amino-4-imidazolecarboxylate (R07405, EC 5.4.99.18). Catalysed by 5-(carboxyamino)imidazole ribonucleotide mutase: FraEuI1c_0197.
1-(5-Phospho-D-ribosyl)-5-amino-4-imidazolecarboxylate <=> 1-(5'-Phosphoribosyl)-5-amino-4-(N-succinocarboxamide)-imidazole. ATP + 1-(5-Phospho-D-ribosyl)-5-amino-4-imidazolecarboxylate + L-Aspartate <=> ADP + Orthophosphate + 1-(5'-Phosphoribosyl)-5-amino-4-(N-succinocarboxamide)-imidazole (R04591, EC 6.3.2.6). Catalysed by phosphoribosylaminoimidazole-succinocarboxamide synthase: FraEuI1c_0190.
1-(5'-Phosphoribosyl)-5-amino-4-(N-succinocarboxamide)-imidazole <=> 1-(5'-Phosphoribosyl)-5-amino-4-imidazolecarboxamide. 1-(5'-Phosphoribosyl)-5-amino-4-(N-succinocarboxamide)-imidazole <=> Fumarate + 1-(5'-Phosphoribosyl)-5-amino-4-imidazolecarboxamide (R04559, EC 4.3.2.2). Catalysed by adenylosuccinate lyase: FraEuI1c_0196.
1-(5'-Phosphoribosyl)-5-amino-4-imidazolecarboxamide <=> 1-(5'-Phosphoribosyl)-5-formamido-4-imidazolecarboxamide. 10-Formyltetrahydrofolate + 1-(5'-Phosphoribosyl)-5-amino-4-imidazolecarboxamide <=> Tetrahydrofolate + 1-(5'-Phosphoribosyl)-5-formamido-4-imidazolecarboxamide (R04560, EC 2.1.2.3). Catalysed by phosphoribosylaminoimidazolecarboxamide formyltransferase / IMP cyclohydrolase: FraEuI1c_3679, FraEuI1c_6155.
(2S,3S)-3-Hydroxy-2-methylbutanoyl-CoA <=> 2-Methylacetoacetyl-CoA. (2S,3S)-3-Hydroxy-2-methylbutanoyl-CoA + NAD+ <=> 2-Methylacetoacetyl-CoA + NADH + H+ (R04203, EC 1.1.1.35). Catalysed by 3-hydroxyacyl-CoA dehydrogenase / enoyl-CoA hydratase / 3-hydroxybutyryl-CoA epimerase: FraEuI1c_5724.
(2S,3S)-3-Hydroxy-2-methylbutanoyl-CoA <=> 2-Methylbut-2-enoyl-CoA. (2S,3S)-3-Hydroxy-2-methylbutanoyl-CoA <=> 2-Methylbut-2-enoyl-CoA + H2O (R04204, EC 4.2.1.17). Catalysed by enoyl-CoA hydratase: FraEuI1c_5229; 3-hydroxyacyl-CoA dehydrogenase / enoyl-CoA hydratase / 3-hydroxybutyryl-CoA epimerase: FraEuI1c_5724.
2-Octaprenyl-6-methoxy-1,4-benzoquinone <=> 2-Octaprenyl-3-methyl-6-methoxy-1,4-benzoquinone. 2-Octaprenyl-6-methoxy-1,4-benzoquinone + S-Adenosyl-L-methionine <=> 2-Octaprenyl-3-methyl-6-methoxy-1,4-benzoquinone + S-Adenosyl-L-homocysteine (R04990). Catalysed by demethylmenaquinone methyltransferase / 2-methoxy-6-polyprenyl-1,4-benzoquinol methylase: FraEuI1c_6276.
2-Octaprenyl-3-methyl-5-hydroxy-6-methoxy-1,4-benzoquinone <=> Ubiquinone-8. 2-Octaprenyl-3-methyl-5-hydroxy-6-methoxy-1,4-benzoquinone + S-Adenosyl-L-methionine <=> Ubiquinone-8 + S-Adenosyl-L-homocysteine (R05614, EC 2.1.1.64). Catalysed by 2-polyprenyl-6-hydroxyphenyl methylase / 3-demethylubiquinone-9 3-methyltransferase: FraEuI1c_3917.
Diplopterol <=> Squalene. Squalene + H2O <=> Diplopterol (R07323, EC 4.2.1.129). Catalysed by squalene-hopene/tetraprenyl-beta-curcumene cyclase: FraEuI1c_2682, FraEuI1c_5917.
Butanoyl-CoA <=> Crotonoyl-CoA. Butanoyl-CoA + NADP+ <=> Crotonoyl-CoA + NADPH + H+ (R09738, EC 1.3.1.86). Catalysed by crotonyl-CoA reductase: FraEuI1c_0956, FraEuI1c_3079.
dTDP-6-deoxy-beta-L-talose <=> dTDP-L-rhamnose (R10279, EC 5.1.3.25). Catalysed by dTDP-L-rhamnose 4-epimerase: FraEuI1c_4153.
meso-2,3-Butanediol <=> (S)-Acetoin. meso-2,3-Butanediol + NAD+ <=> (S)-Acetoin + NADH + H+ (R10504, EC 1.1.1.-). Catalysed by (R,R)-butanediol dehydrogenase / meso-butanediol dehydrogenase / diacetyl reductase: FraEuI1c_5050, FraEuI1c_7069.
meso-2,3-Butanediol <=> (R)-Acetoin. meso-2,3-Butanediol + NAD+ <=> (R)-Acetoin + NADH + H+ (R10505, EC 1.1.1.-). Catalysed by meso-butanediol dehydrogenase / (S,S)-butanediol dehydrogenase / diacetyl reductase: FraEuI1c_2483, FraEuI1c_3085, FraEuI1c_3101.
Very-long-chain acyl-CoA <=> Very-long-chain alpha-carboxyacyl-CoA. ATP + Very-long-chain acyl-CoA + HCO3- <=> ADP + Orthophosphate + Very-long-chain alpha-carboxyacyl-CoA (R13256, EC 6.4.1.-). Catalysed by acetyl-CoA/propionyl-CoA/long-chain acyl-CoA carboxylase, biotin carboxylase, biotin carboxyl carrier protein: FraEuI1c_6121; propionyl-CoA/long-chain acyl-CoA carboxylase carboxyl transferase subunit: FraEuI1c_6119; acyl-CoA carboxylase epsilon subunit: FraEuI1c_6120.
Links Very-long-chain acyl-[acyl-carrier protein] and Very-long-chain trans-2-enoyl-[acyl-carrier protein]. Very-long-chain acyl-[acyl-carrier protein] + NAD+ <=> Very-long-chain trans-2-enoyl-[acyl-carrier protein] + NADH + H+ (R13265, EC 1.3.1.118). Catalysed by meromycolic acid enoyl-[acyl-carrier protein] reductase: FraEuI1c_4819.
UDP-glucose <=> D-Glucose 1-phosphate. UTP + D-Glucose 1-phosphate <=> Diphosphate + UDP-glucose (R00289, EC 2.7.7.9). Catalysed by UTP--glucose-1-phosphate uridylyltransferase: FraEuI1c_0541.
UDP-glucose <=> Amylose. UDP-glucose + Amylose <=> UDP + Amylose (R00292, EC 2.4.1.11). Catalysed by glycogen synthase: FraEuI1c_0639.
Sucrose <=> D-Fructose. Sucrose + H2O <=> D-Fructose + D-Glucose (R00801, EC 3.2.1.20). Catalysed by alpha-glucosidase: FraEuI1c_5137.
UDP-glucose <=> alpha,alpha'-Trehalose 6-phosphate. UDP-glucose + alpha-D-Glucose 6-phosphate <=> UDP + alpha,alpha'-Trehalose 6-phosphate (R02737, EC 2.4.1.15). Catalysed by trehalose 6-phosphate synthase: FraEuI1c_0139, FraEuI1c_2955.
alpha,alpha'-Trehalose 6-phosphate <=> alpha,alpha-Trehalose. alpha,alpha'-Trehalose 6-phosphate + H2O <=> alpha,alpha-Trehalose + Orthophosphate (R02778, EC 3.1.3.12). Catalysed by trehalose 6-phosphate phosphatase: FraEuI1c_0140.
(S)-3-Methyl-2-oxopentanoic acid + Enzyme N6-(lipoyl)lysine <=> [Dihydrolipoyllysine-residue (2-methylpropanoyl)transferase] S-(2-methylbutanoyl)dihydrolipoyllysine + CO2 (R04225, EC 1.2.4.4). Catalysed by 2-oxoisovalerate dehydrogenase E1 component subunit alpha: FraEuI1c_2721, FraEuI1c_7123; 2-oxoisovalerate dehydrogenase E1 component subunit beta: FraEuI1c_2722, FraEuI1c_7124; 2-oxoisovalerate dehydrogenase E1 component: FraEuI1c_5335.
Prephytoene diphosphate <=> all-trans-Phytoene + Diphosphate (R07270, EC 2.5.1.32). Catalysed by 15-cis-phytoene synthase: FraEuI1c_2341, FraEuI1c_5920.
Enzyme N6-(dihydrolipoyl)lysine + NAD+ <=> Enzyme N6-(lipoyl)lysine + NADH + H+ (R07618, EC 1.8.1.4). Catalysed by dihydrolipoyl dehydrogenase: FraEuI1c_1769.
Long-chain acyl-[acyl-carrier protein] + NAD+ <=> Long-chain trans-2-enoyl-[acyl-carrier protein] + NADH + H+ (R13261, EC 1.3.1.118). Catalysed by meromycolic acid enoyl-[acyl-carrier protein] reductase: FraEuI1c_4819.

## Other genes on the map
FraEuI1c_1057: fatty acid synthesis plsX protein [K03621; EC 2.3.1.274]
FraEuI1c_4539: L-lysine 6-monooxygenase (NADPH) [K10531; EC 1.14.13.195, 1.14.13.196]

## Modules complete in this genome
Valine/isoleucine biosynthesis, pyruvate => valine / 2-oxobutanoate => isoleucine (M00019)
Histidine biosynthesis, PRPP => histidine (M00026)
Pantothenate biosynthesis, valine/L-aspartate => pantothenate (M00119)
Threonine biosynthesis, aspartate => homoserine => threonine (M00018)
Lycopene biosynthesis, geranylgeranyl-PP => lycopene (M00097)
Type II polyketide backbone biosynthesis, acyl-CoA + malonyl-CoA => polyketide (M00778)
Leucine biosynthesis, 2-oxoisovalerate => 2-oxoisocaproate (M00432)
dTDP-L-Rha biosynthesis, Glc-1P => dTDP-L-Rha (M00793)
Ergothioneine biosynthesis, bacteria, histidine => ergothioneine (M01062)

## Related pathways
Glycolysis / Gluconeogenesis; Citrate cycle (TCA cycle); Pentose phosphate pathway; Ascorbate and aldarate metabolism; Steroid biosynthesis; Ubiquinone and other terpenoid-quinone biosynthesis; Arginine biosynthesis; Purine metabolism; Alanine, aspartate and glutamate metabolism; Tetracycline biosynthesis; Glycine, serine and threonine metabolism; Monobactam biosynthesis; Cysteine and methionine metabolism; Valine, leucine and isoleucine degradation; Valine, leucine and isoleucine biosynthesis; Lysine biosynthesis; Carbapenem biosynthesis; Histidine metabolism; Tryptophan metabolism; Phenylalanine, tyrosine and tryptophan biosynthesis; Novobiocin biosynthesis; Phosphonate and phosphinate metabolism; Cyanoamino acid metabolism; Starch and sucrose metabolism; Streptomycin biosynthesis; Polyketide sugar unit biosynthesis; Acarbose and validamycin biosynthesis; Glycerophospholipid metabolism; alpha-Linolenic acid metabolism; Glyoxylate and dicarboxylate metabolism; Butanoate metabolism; Riboflavin metabolism; Pantothenate and CoA biosynthesis; Porphyrin metabolism; Terpenoid backbone biosynthesis; Carotenoid biosynthesis; Sesquiterpenoid and triterpenoid biosynthesis; Biosynthesis of various plant secondary metabolites; Biosynthesis of siderophore group nonribosomal peptides; Biosynthesis of vancomycin group antibiotics; Biosynthesis of type II polyketide backbone; Biosynthesis of type II polyketide products; Biosynthesis of enediyne antibiotics
